A KEGG organism pathway
Organism: Lysinibacillus sp. OF-1 (Prokaryotes > Bacteria > Bacilli > Lysinibacillus)
The steps and any description are KEGG's general ones. This genome's genes are matched to them by orthology.
Only part of this genome's gene assignments is listed here.

Reaction sequence 1 (genes listed for only part of it):
(1) 2-Oxoglutarate + Enzyme N6-(lipoyl)lysine => [Dihydrolipoyllysine-residue succinyltransferase] S-succinyldihydrolipoyllysine. Reaction R00621 then R03316 or R01700.
(2) [Dihydrolipoyllysine-residue succinyltransferase] S-succinyldihydrolipoyllysine <=> Succinyl-CoA + Enzyme N6-(dihydrolipoyl)lysine. Succinyl-CoA + Enzyme N6-(dihydrolipoyl)lysine <=> CoA + [Dihydrolipoyllysine-residue succinyltransferase] S-succinyldihydrolipoyllysine (R02570, EC 2.3.1.61). Catalysed by 2-oxoglutarate dehydrogenase E2 component (dihydrolipoamide succinyltransferase): odhB (NV349_10700).
(3) Enzyme N6-(dihydrolipoyl)lysine <=> Enzyme N6-(lipoyl)lysine. Enzyme N6-(dihydrolipoyl)lysine + NAD+ <=> Enzyme N6-(lipoyl)lysine + NADH + H+ (R07618, EC 1.8.1.4). Catalysed by dihydrolipoyl dehydrogenase: lpdA (NV349_03835), lpdA (NV349_04220), lpdA (NV349_13700).
(4) Succinyl-CoA <=> Succinate. ATP + Succinate + CoA <=> ADP + Orthophosphate + Succinyl-CoA (R00405, EC 6.2.1.5). Catalysed by succinyl-CoA synthetase alpha subunit: sucD (NV349_05040); succinyl-CoA synthetase beta subunit: sucC (NV349_05035). Alternatively: Succinyl-CoA + Acetate <=> Acetyl-CoA + Succinate (R10343, EC 2.8.3.18). Catalysed by succinyl-CoA:acetate CoA-transferase: NV349_01960.
(5) Succinate <=> Fumarate. Quinone + Succinate <=> Hydroquinone + Fumarate (R02164, EC 1.3.5.1). Catalysed by succinate dehydrogenase flavoprotein subunit: sdhA (NV349_16515); succinate dehydrogenase iron-sulfur subunit: sdhB (NV349_16510).
(6) Fumarate <=> (S)-Malate. (S)-Malate <=> Fumarate + H2O (R01082, EC 4.2.1.2). Catalysed by fumarate hydratase, class II: fumC (NV349_09115).
(7) (S)-Malate <=> Oxaloacetate. (S)-Malate + NAD+ <=> Oxaloacetate + NADH + H+ (R00342, EC 1.1.1.37). Catalysed by malate dehydrogenase: mdh (NV349_07810), mdh (NV349_16920).

Reaction sequence 2:
(1) Oxaloacetate + Acetyl-CoA <=> Citrate. Citrate + CoA <=> Acetyl-CoA + H2O + Oxaloacetate (R00351, EC 2.3.3.1, 2.3.3.5). Catalysed by citrate synthase: mmgD (NV349_11110); 2-methylcitrate synthase: citZ (NV349_16930).
(2) Citrate <=> Isocitrate. Citrate <=> cis-Aconitate + H2O (R01325, EC 4.2.1.3). Catalysed by aconitate hydratase A / 2-methylisocitrate dehydratase: acnA (NV349_11755). Then: Isocitrate <=> cis-Aconitate + H2O (R01900, EC 4.2.1.3). Catalysed by aconitate hydratase A / 2-methylisocitrate dehydratase: acnA. Alternatively: Citrate <=> Isocitrate (R01324, EC 4.2.1.3). Catalysed by aconitate hydratase A / 2-methylisocitrate dehydratase: acnA.
(3) Isocitrate => 2-Oxoglutarate. Isocitrate + NADP+ <=> Oxalosuccinate + NADPH + H+ (R01899, EC 1.1.1.42). Catalysed by isocitrate dehydrogenase: icd (NV349_16925). Then: Oxalosuccinate <=> 2-Oxoglutarate + CO2 (R00268, EC 1.1.1.42). Catalysed by isocitrate dehydrogenase: icd. Alternatively: Isocitrate + NADP+ <=> 2-Oxoglutarate + CO2 + NADPH + H+ (R00267, EC 1.1.1.42). Catalysed by isocitrate dehydrogenase: icd.

Further reactions:
Pyruvate + Thiamin diphosphate => 2-(alpha-Hydroxyethyl)thiamine diphosphate. Pyruvate + Thiamin diphosphate <=> 2-(alpha-Hydroxyethyl)thiamine diphosphate + CO2 (R00014, EC 1.2.4.1). Catalysed by pyruvate dehydrogenase E1 component subunit alpha: pdhA (NV349_04205).
2-(alpha-Hydroxyethyl)thiamine diphosphate + Enzyme N6-(lipoyl)lysine <=> [Dihydrolipoyllysine-residue acetyltransferase] S-acetyldihydrolipoyllysine + Thiamin diphosphate (R03270, EC 1.2.4.1). Catalysed by pyruvate dehydrogenase E1 component subunit alpha: pdhA.
Oxaloacetate => Phosphoenolpyruvate. ATP + Oxaloacetate <=> ADP + Phosphoenolpyruvate + CO2 (R00341, EC 4.1.1.49). Catalysed by phosphoenolpyruvate carboxykinase (ATP): pckA (NV349_17425).
Pyruvate => Oxaloacetate. ATP + Pyruvate + HCO3- <=> ADP + Orthophosphate + Oxaloacetate (R00344, EC 6.4.1.1). Catalysed by pyruvate carboxylase: pyc (NV349_04370).

The pathway described above: Citrate cycle (TCA cycle) - Lysinibacillus sp. OF-1
KEGG pathway lyo00020
Class: Metabolism > Carbohydrate metabolism

Modules complete in this genome:
Citrate cycle, first carbon oxidation, oxaloacetate => 2-oxoglutarate (M00010)
Citrate cycle, second carbon oxidation, 2-oxoglutarate => oxaloacetate (M00011)
Gluconeogenesis, oxaloacetate => fructose-6P (M00003)
Methylcitrate cycle (M00982)
